blankName (saracardoso/Metabolic_Models): Keratan sulfate degradation
Organism: Homo sapiens
76 reactions and 13 genes.

1. MAR07373, EC 3.2.1.51
   H2O + keratan sulfate I -> 6-deoxy-L-galactose + keratan sulfate I, degradation product 1  (extracellular)
   Genes: FUCA2 or FUCA1

2. MAR07375, EC 3.2.1.51
   H2O + keratan sulfate I -> 6-deoxy-L-galactose + keratan sulfate I, degradation product 1  (lysosome)
   Genes: FUCA2 or FUCA1

3. MAR07376, EC 3.5.1.26
   H2O + keratan sulfate I, degradation product 1 -> [protein]-L-asparagine + keratan sulfate I, degradation product 2  (lysosome)
   Genes: AGA

4. MAR07377, EC 3.2.1.96
   H2O + keratan sulfate I, degradation product 2 -> keratan sulfate I, degradation product 3 + N-acetylglucosamine  (lysosome)
   Genes: ENGASE

5. MAR07378, EC 3.1.6.4, 3.2.1.18, 3.2.1.23, 3.4.16.5
   H2O + keratan sulfate I, degradation product 3 -> keratan sulfate I, degradation product 4 + N-acetylneuraminate  (lysosome)
   Genes: CTSA and GALNS and GLB1 and NEU1

6. MAR07379, EC 3.1.6.4, 3.2.1.18, 3.2.1.23, 3.4.16.5
   H2O + keratan sulfate I, degradation product 4 -> H+ + keratan sulfate I, degradation product 5 + sulfate  (lysosome)
   Genes: CTSA and GALNS and GLB1 and NEU1

7. MAR07380, EC 3.1.6.4, 3.2.1.18, 3.2.1.23, 3.4.16.5
   2 H2O + keratan sulfate I, degradation product 5 -> 2 galactose + keratan sulfate I, degradation product 6  (lysosome)
   Genes: CTSA and GALNS and GLB1 and NEU1

8. MAR07381, EC 3.1.6.14
   H2O + keratan sulfate I, degradation product 6 -> H+ + keratan sulfate I, degradation product 7 + sulfate  (lysosome)
   Genes: GNS

9. MAR07383, EC 3.2.1.52
   2 H2O + keratan sulfate I, degradation product 7 -> keratan sulfate I, degradation product 8 + 2 N-acetylglucosamine  (lysosome)
   Genes: HEXB or HEXD or HEXA

10. MAR07384, EC 3.1.6.4, 3.2.1.18, 3.2.1.23, 3.4.16.5
   H2O + keratan sulfate I, degradation product 8 -> galactose + keratan sulfate I, degradation product 9  (lysosome)
   Genes: CTSA and GALNS and GLB1 and NEU1

11. MAR07385, EC 3.1.6.14
   H2O + keratan sulfate I, degradation product 9 -> H+ + keratan sulfate I, degradation product 10 + sulfate  (lysosome)
   Genes: GNS

12. MAR07386, EC 3.2.1.52
   H2O + keratan sulfate I, degradation product 10 -> keratan sulfate I, degradation product 11 + N-acetylglucosamine  (lysosome)
   Genes: HEXB or HEXD or HEXA

13. MAR07388, EC 3.1.6.4, 3.2.1.18, 3.2.1.23, 3.4.16.5
   H2O + keratan sulfate I, degradation product 11 -> galactose + keratan sulfate I, degradation product 12  (lysosome)
   Genes: CTSA and GALNS and GLB1 and NEU1

14. MAR07389, EC 3.1.6.14
   H2O + keratan sulfate I, degradation product 12 -> H+ + keratan sulfate I, degradation product 13 + sulfate  (lysosome)
   Genes: GNS

15. MAR07390, EC 3.2.1.52
   H2O + keratan sulfate I, degradation product 13 -> keratan sulfate I, degradation product 14 + N-acetylglucosamine  (lysosome)
   Genes: HEXB or HEXD or HEXA

16. MAR07392, EC 3.1.6.4, 3.2.1.18, 3.2.1.23, 3.4.16.5
   H2O + keratan sulfate I, degradation product 14 -> galactose + keratan sulfate I, degradation product 15  (lysosome)
   Genes: CTSA and GALNS and GLB1 and NEU1

17. MAR07393, EC 3.1.6.14
   H2O + keratan sulfate I, degradation product 15 -> H+ + keratan sulfate I, degradation product 16 + sulfate  (lysosome)
   Genes: GNS

18. MAR07394, EC 3.2.1.52
   H2O + keratan sulfate I, degradation product 16 -> keratan sulfate I, degradation product 17 + N-acetylglucosamine  (lysosome)
   Genes: HEXB or HEXD or HEXA

19. MAR07396, EC 3.1.6.4, 3.2.1.18, 3.2.1.23, 3.4.16.5
   H2O + keratan sulfate I, degradation product 17 -> galactose + keratan sulfate I, degradation product 18  (lysosome)
   Genes: CTSA and GALNS and GLB1 and NEU1

20. MAR07397, EC 3.1.6.14
   H2O + keratan sulfate I, degradation product 18 -> H+ + keratan sulfate I, degradation product 19 + sulfate  (lysosome)
   Genes: GNS

21. MAR07399, EC 3.2.1.52
   H2O + keratan sulfate I, degradation product 19 -> keratan sulfate I, degradation product 20 + N-acetylglucosamine  (lysosome)
   Genes: HEXB or HEXD or HEXA

22. MAR07400, EC 3.1.6.4, 3.2.1.18, 3.2.1.23, 3.4.16.5
   H2O + keratan sulfate I, degradation product 20 -> galactose + keratan sulfate I, degradation product 21  (lysosome)
   Genes: CTSA and GALNS and GLB1 and NEU1

23. MAR07401, EC 3.1.6.14
   H2O + keratan sulfate I, degradation product 21 -> H+ + keratan sulfate I, degradation product 22 + sulfate  (lysosome)
   Genes: GNS

24. MAR07402, EC 3.2.1.52
   H2O + keratan sulfate I, degradation product 22 -> keratan sulfate I, degradation product 23 + N-acetylglucosamine  (lysosome)
   Genes: HEXB or HEXD or HEXA

25. MAR07404, EC 3.1.6.4, 3.2.1.18, 3.2.1.23, 3.4.16.5
   H2O + keratan sulfate I, degradation product 23 -> galactose + keratan sulfate I, degradation product 24  (lysosome)
   Genes: CTSA and GALNS and GLB1 and NEU1

26. MAR07405, EC 3.1.6.14
   H2O + keratan sulfate I, degradation product 24 -> H+ + keratan sulfate I, degradation product 25 + sulfate  (lysosome)
   Genes: GNS

27. MAR07406, EC 3.2.1.52
   H2O + keratan sulfate I, degradation product 25 -> keratan sulfate I, degradation product 26 + N-acetylglucosamine  (lysosome)
   Genes: HEXB or HEXD or HEXA

28. MAR07408, EC 3.1.6.4, 3.2.1.18, 3.2.1.23, 3.4.16.5
   H2O + keratan sulfate I, degradation product 26 -> galactose + keratan sulfate I, degradation product 27  (lysosome)
   Genes: CTSA and GALNS and GLB1 and NEU1

29. MAR07409, EC 3.1.6.14
   H2O + keratan sulfate I, degradation product 27 -> H+ + keratan sulfate I, degradation product 28 + sulfate  (lysosome)
   Genes: GNS

30. MAR07410, EC 3.2.1.52
   H2O + keratan sulfate I, degradation product 28 -> keratan sulfate I, degradation product 29 + N-acetylglucosamine  (lysosome)
   Genes: HEXB or HEXD or HEXA

31. MAR07412, EC 3.1.6.4, 3.2.1.18, 3.2.1.23, 3.4.16.5
   H2O + keratan sulfate I, degradation product 29 -> galactose + keratan sulfate I, degradation product 30  (lysosome)
   Genes: CTSA and GALNS and GLB1 and NEU1

32. MAR07413, EC 3.1.6.14
   H2O + keratan sulfate I, degradation product 30 -> H+ + keratan sulfate I, degradation product 31 + sulfate  (lysosome)
   Genes: GNS

33. MAR07414, EC 3.2.1.52
   H2O + keratan sulfate I, degradation product 31 -> keratan sulfate I, degradation product 32 + N-acetylglucosamine  (lysosome)
   Genes: HEXB or HEXD or HEXA

34. MAR07416, EC 3.1.6.4, 3.2.1.18, 3.2.1.23, 3.4.16.5
   H2O + keratan sulfate I, degradation product 32 -> galactose + keratan sulfate I, degradation product 33  (lysosome)
   Genes: CTSA and GALNS and GLB1 and NEU1

35. MAR07417, EC 3.1.6.14
   H2O + keratan sulfate I, degradation product 33 -> H+ + keratan sulfate I, degradation product 34 + sulfate  (lysosome)
   Genes: GNS

36. MAR07419, EC 3.2.1.52
   H2O + keratan sulfate I, degradation product 34 -> keratan sulfate I, degradation product 35 + N-acetylglucosamine  (lysosome)
   Genes: HEXB or HEXD or HEXA

37. MAR07420, EC 3.1.6.4, 3.2.1.18, 3.2.1.23, 3.4.16.5
   H2O + keratan sulfate I, degradation product 35 -> galactose + keratan sulfate I, degradation product 36  (lysosome)
   Genes: CTSA and GALNS and GLB1 and NEU1

38. MAR07421, EC 3.1.6.14
   H2O + keratan sulfate I, degradation product 36 -> H+ + keratan sulfate I, degradation product 37 + sulfate  (lysosome)
   Genes: GNS

39. MAR07422, EC 3.2.1.52
   H2O + keratan sulfate I, degradation product 37 -> keratan sulfate I, degradation product 38 + N-acetylglucosamine  (lysosome)
   Genes: HEXB or HEXD or HEXA

40. MAR07424, EC 3.1.6.4, 3.2.1.18, 3.2.1.23, 3.4.16.5
   H2O + keratan sulfate I, degradation product 38 -> galactose + keratan sulfate I, degradation product 39  (lysosome)
   Genes: CTSA and GALNS and GLB1 and NEU1

41. MAR07425, EC 3.2.1.52
   H2O + keratan sulfate I, degradation product 39 -> keratan sulfate I, degradation product 40 + N-acetylglucosamine  (lysosome)
   Genes: HEXB or HEXD or HEXA

42. MAR07426, EC 3.1.6.4, 3.2.1.18, 3.2.1.23, 3.4.16.5
   H2O + keratan sulfate I, degradation product 40 -> galactose + keratan sulfate I, degradation product 41  (lysosome)
   Genes: CTSA and GALNS and GLB1 and NEU1

43. MAR07427, EC 3.2.1.52
   H2O + keratan sulfate I, degradation product 41 -> (alpha-D-mannosyl)2-beta-D-mannosyl-N-acetylglucosamine + N-acetylglucosamine  (lysosome)
   Genes: HEXB or HEXD or HEXA

44. MAR07423, EC 3.2.1.52
   2 H2O + keratan sulfate I, degradation product 36 -> H+ + keratan sulfate I, degradation product 38 + N-acetylglucosamine + sulfate  (lysosome)
   Genes: HEXB or HEXD or HEXA

45. MAR07418, EC 3.2.1.52
   2 H2O + keratan sulfate I, degradation product 33 -> H+ + keratan sulfate I, degradation product 35 + N-acetylglucosamine + sulfate  (lysosome)
   Genes: HEXB or HEXD or HEXA

46. MAR07415, EC 3.2.1.52
   2 H2O + keratan sulfate I, degradation product 30 -> H+ + keratan sulfate I, degradation product 32 + N-acetylglucosamine + sulfate  (lysosome)
   Genes: HEXB or HEXD or HEXA

47. MAR07411, EC 3.2.1.52
   2 H2O + keratan sulfate I, degradation product 27 -> H+ + keratan sulfate I, degradation product 29 + N-acetylglucosamine + sulfate  (lysosome)
   Genes: HEXB or HEXD or HEXA

48. MAR07407, EC 3.2.1.52
   2 H2O + keratan sulfate I, degradation product 24 -> H+ + keratan sulfate I, degradation product 26 + N-acetylglucosamine + sulfate  (lysosome)
   Genes: HEXB or HEXD or HEXA

49. MAR07403, EC 3.2.1.52
   2 H2O + keratan sulfate I, degradation product 21 -> H+ + keratan sulfate I, degradation product 23 + N-acetylglucosamine + sulfate  (lysosome)
   Genes: HEXB or HEXD or HEXA

50. MAR07398, EC 3.2.1.52
   2 H2O + keratan sulfate I, degradation product 18 -> H+ + keratan sulfate I, degradation product 20 + N-acetylglucosamine + sulfate  (lysosome)
   Genes: HEXB or HEXD or HEXA

51. MAR07395, EC 3.2.1.52
   2 H2O + keratan sulfate I, degradation product 15 -> H+ + keratan sulfate I, degradation product 17 + N-acetylglucosamine + sulfate  (lysosome)
   Genes: HEXB or HEXD or HEXA

52. MAR07391, EC 3.2.1.52
   2 H2O + keratan sulfate I, degradation product 12 -> H+ + keratan sulfate I, degradation product 14 + N-acetylglucosamine + sulfate  (lysosome)
   Genes: HEXB or HEXD or HEXA

53. MAR07387, EC 3.2.1.52
   2 H2O + keratan sulfate I, degradation product 9 -> H+ + keratan sulfate I, degradation product 11 + N-acetylglucosamine + sulfate  (lysosome)
   Genes: HEXB or HEXD or HEXA

54. MAR07382, EC 3.2.1.52
   3 H2O + keratan sulfate I, degradation product 6 -> H+ + keratan sulfate I, degradation product 8 + 2 N-acetylglucosamine + sulfate  (lysosome)
   Genes: HEXB or HEXD or HEXA

55. MAR07455, EC 3.1.6.4, 3.2.1.18, 3.2.1.23, 3.4.16.5
   H2O + keratan sulfate II (core 2-linked) -> keratan sulfate II (core 2-linked), degradation product 1 + N-acetylneuraminate  (lysosome)
   Genes: CTSA and GALNS and GLB1 and NEU1

56. MAR07456, EC 3.1.6.4, 3.2.1.18, 3.2.1.23, 3.4.16.5
   H2O + keratan sulfate II (core 2-linked), degradation product 1 -> H+ + keratan sulfate II (core 2-linked), degradation product 2 + sulfate  (lysosome)
   Genes: CTSA and GALNS and GLB1 and NEU1

57. MAR07457, EC 3.1.6.4, 3.2.1.18, 3.2.1.23, 3.4.16.5
   2 H2O + keratan sulfate II (core 2-linked), degradation product 2 -> 2 galactose + keratan sulfate II (core 2-linked), degradation product 3  (lysosome)
   Genes: CTSA and GALNS and GLB1 and NEU1

58. MAR07458, EC 3.1.6.14
   H2O + keratan sulfate II (core 2-linked), degradation product 3 -> H+ + keratan sulfate II (core 2-linked), degradation product 4 + sulfate  (lysosome)
   Genes: GNS

59. MAR07460, EC 3.2.1.52
   H2O + keratan sulfate II (core 2-linked), degradation product 4 -> keratan sulfate II (core 2-linked), degradation product 5 + N-acetylglucosamine  (lysosome)
   Genes: HEXB or HEXD or HEXA

60. MAR07461, EC 3.1.6.4, 3.2.1.18, 3.2.1.23, 3.4.16.5
   H2O + keratan sulfate II (core 2-linked), degradation product 5 -> galactose + keratan sulfate II (core 2-linked), degradation product 6  (lysosome)
   Genes: CTSA and GALNS and GLB1 and NEU1

61. MAR07462, EC 3.2.1.52
   2 H2O + keratan sulfate II (core 2-linked), degradation product 6 -> H+ + keratan sulfate II (core 2-linked), degradation product 8 + N-acetylglucosamine + sulfate  (lysosome)
   Genes: HEXB or HEXD or HEXA

62. MAR07465, EC 3.1.6.4, 3.2.1.18, 3.2.1.23, 3.4.16.5
   H2O + keratan sulfate II (core 2-linked), degradation product 8 -> galactose + keratan sulfate II (core 2-linked), degradation product 9  (lysosome)
   Genes: CTSA and GALNS and GLB1 and NEU1

63. MAR07466, EC 3.2.1.52
   H2O + keratan sulfate II (core 2-linked), degradation product 9 -> F1alpha + N-acetylglucosamine  (lysosome)
   Genes: HEXB or HEXD or HEXA

64. MAR07467, EC 3.1.6.4, 3.2.1.18, 3.2.1.23, 3.4.16.5
   F1alpha + H2O -> core 6 + galactose  (lysosome)
   Genes: CTSA and GALNS and GLB1 and NEU1

65. MAR07468
   core 6 + H2O -> N-acetylglucosamine + Tn-antigen  (lysosome)

66. MAR07469, EC 3.2.1.49
   H+ + Tn-antigen + UDP -> [protein]-L-serine + UDP-N-acetyl-D-galactosamine  (lysosome)
   Genes: NAGA

67. N-Acetylgalactosaminidase, Alpha-, EC 3.2.1.49
   H+ + Tn-antigen + UDP -> UDP-N-acetyl-D-galactosamine + Protein-Linked Serine Or Threonine Residue (O-Glycosylation Site)  (lysosome)
   Genes: NAGA
   Evidence: PMID 2174888, 2551294

68. MAR07463, EC 3.1.6.14
   H2O + keratan sulfate II (core 2-linked), degradation product 6 -> H+ + keratan sulfate II (core 2-linked), degradation product 7 + sulfate  (lysosome)
   Genes: GNS

69. MAR07464, EC 3.2.1.52
   H2O + keratan sulfate II (core 2-linked), degradation product 7 -> keratan sulfate II (core 2-linked), degradation product 8 + N-acetylglucosamine  (lysosome)
   Genes: HEXB or HEXD or HEXA

70. MAR07459, EC 3.2.1.52
   2 H2O + keratan sulfate II (core 2-linked), degradation product 3 -> H+ + keratan sulfate II (core 2-linked), degradation product 5 + N-acetylglucosamine + sulfate  (lysosome)
   Genes: HEXB or HEXD or HEXA

71. MAR07484, EC 3.1.6.4, 3.2.1.18, 3.2.1.23, 3.4.16.5
   H2O + keratan sulfate II (core 4-linked) -> keratan sulfate II (core 4-linked), degradation product 1 + N-acetylneuraminate  (lysosome)
   Genes: CTSA and GALNS and GLB1 and NEU1

72. MAR07485, EC 3.1.6.4, 3.2.1.18, 3.2.1.23, 3.4.16.5
   H2O + keratan sulfate II (core 4-linked), degradation product 1 -> H+ + keratan sulfate II (core 4-linked), degradation product 2 + sulfate  (lysosome)
   Genes: CTSA and GALNS and GLB1 and NEU1

73. MAR07486, EC 3.1.6.4, 3.2.1.18, 3.2.1.23, 3.4.16.5
   2 H2O + keratan sulfate II (core 4-linked), degradation product 2 -> 2 galactose + keratan sulfate II (core 4-linked), degradation product 3  (lysosome)
   Genes: CTSA and GALNS and GLB1 and NEU1

74. MAR07487, EC 3.1.6.14
   H2O + keratan sulfate II (core 4-linked), degradation product 3 -> H+ + keratan sulfate II (core 4-linked), degradation product 4 + sulfate  (lysosome)
   Genes: GNS

75. MAR07489, EC 3.2.1.52
   2 H2O + keratan sulfate II (core 4-linked), degradation product 4 -> keratan sulfate II (core 2-linked), degradation product 5 + 2 N-acetylglucosamine  (lysosome)
   Genes: HEXB or HEXD or HEXA

76. MAR07488, EC 3.2.1.52
   3 H2O + keratan sulfate II (core 4-linked), degradation product 3 -> H+ + keratan sulfate II (core 2-linked), degradation product 5 + 2 N-acetylglucosamine + sulfate  (lysosome)
   Genes: HEXB or HEXD or HEXA